Fatty acid oxidation in Pseudomonas aeruginosa NCMG1179
Subsystem of AGORA2 Pseudomonas aeruginosa NCMG1179, a genome-scale metabolic model of Pseudomonas aeruginosa NCMG1179, version 2.01. It holds 33 reactions and 53 genes.
Reactions are grouped by the subsystem they have in other AGORA2 strains.

1. acetyl-CoA C-acyltransferase (butanoyl-CoA) (r) (ACACT2r), EC 2.3.1.16
   Acetyl-CoA + Butanoyl-CoA <=> 3-Oxohexanoyl-CoA + Coenzyme A  (cytoplasm)
   Genes: WP_003113978.1 or NCGM1179_RS12440 or NCGM1179_RS02070 or NCGM1179_RS15380 or NCGM1179_RS20670 or NCGM1179_RS18355 or NCGM1179_RS17860 or NCGM1179_RS11085 or NCGM1179_RS28700 or NCGM1179_RS07365 or NCGM1179_RS04095 or WP_003121716.1 or WP_003161009.1 or NCGM1179_RS18355 or NCGM1179_RS17860 or NCGM1179_RS02070 or WP_003160409.1 or NCGM1179_RS06800 or NCGM1179_RS28700 or WP_003126472.1 or WP_003098466.1 or WP_003087747.1 or NCGM1179_RS11085 or WP_003102247.1 or NCGM1179_RS20670 or WP_003159359.1 or NCGM1179_RS15380 or WP_003160607.1 or WP_003160799.1

2. acetyl-CoA C-acyltransferase (hexanoyl-CoA) (r) (ACACT3r), EC 2.3.1.16
   Acetyl-CoA + Hexanoyl-CoA (n-C6:0CoA) <=> 3-Oxooctanoyl-CoA + Coenzyme A  (cytoplasm)
   Genes: WP_003113978.1 or NCGM1179_RS12440 or NCGM1179_RS18355 or NCGM1179_RS11085 or NCGM1179_RS17860 or NCGM1179_RS20670 or NCGM1179_RS15380 or NCGM1179_RS02070 or NCGM1179_RS28700

3. acetyl-CoA C-acyltransferase (octanoyl-CoA) (r) (ACACT4r), EC 2.3.1.16
   Acetyl-CoA + Octanoyl-CoA (n-C8:0CoA) <=> 3-Oxodecanoyl-CoA + Coenzyme A  (cytoplasm)
   Genes: NCGM1179_RS28700 or NCGM1179_RS18355 or NCGM1179_RS17860 or NCGM1179_RS11085 or NCGM1179_RS02070 or NCGM1179_RS20670 or NCGM1179_RS15380 or NCGM1179_RS12440 or WP_003113978.1

4. acetyl-CoA C-acyltransferase (decanoyl-CoA) (r) (ACACT5r), EC 2.3.1.16
   Acetyl-CoA + Decanoyl-CoA (n-C10:0CoA) <=> 3-Oxododecanoyl-CoA + Coenzyme A  (cytoplasm)
   Genes: NCGM1179_RS18355 or NCGM1179_RS17860 or NCGM1179_RS11085 or NCGM1179_RS15380 or NCGM1179_RS02070 or NCGM1179_RS20670 or NCGM1179_RS28700 or WP_003113978.1 or NCGM1179_RS12440

5. acetyl-CoA C-acyltransferase (dodecanoyl-CoA) (r) (ACACT6r), EC 2.3.1.16
   Acetyl-CoA + Dodecanoyl-CoA (n-C12:0CoA) <=> 3-Oxotetradecanoyl-CoA + Coenzyme A  (cytoplasm)
   Genes: NCGM1179_RS12440 or WP_003113978.1 or NCGM1179_RS28700 or NCGM1179_RS11085 or NCGM1179_RS17860 or NCGM1179_RS18355 or NCGM1179_RS20670 or NCGM1179_RS02070 or NCGM1179_RS15380

6. acetyl-CoA C-acyltransferase (tetradecanoyl-CoA) (r) (ACACT7r), EC 2.3.1.16
   Acetyl-CoA + Tetradecanoyl-CoA (n-C14:0CoA) <=> 3-oxopalmitoyl-CoA(4-) + Coenzyme A  (cytoplasm)
   Genes: NCGM1179_RS28700 or NCGM1179_RS17860 or NCGM1179_RS11085 or NCGM1179_RS18355 or NCGM1179_RS20670 or NCGM1179_RS02070 or NCGM1179_RS15380 or NCGM1179_RS12440 or WP_003113978.1

7. O-Acylcarnitine acylhydrolase (ACAH)
   Water + O-Acylcarnitine <=> R total + L-Carnitine + proton  (cytoplasm)
   Genes: WP_033893480.1

8. Carnitine:NAD+ 3-oxidoreductase (CRNTNOR)
   L-Carnitine + Nicotinamide adenine dinucleotide <=> 3-Dehydrocarnitine + proton + Nicotinamide adenine dinucleotide - reduced  (cytoplasm)
   Genes: NCGM1179_RS25585

9. Acetyl Coenzyme A Carboxylase (ACCOAC), EC 6.4.1.2
   Acetyl-CoA + ATP + Bicarbonate => ADP + proton + Malonyl-CoA + hydrogenphosphate  (cytoplasm)
   Genes: NCGM1179_RS13265 or NCGM1179_RS21925 or NCGM1179_RS21930

10. Malonyl Coenzyme A-Acp Transacylase (MCOATA), EC 2.3.1.85
   acyl carrier protein + Malonyl-CoA <=> Coenzyme A + Malonyl-[acyl-carrier protein]  (cytoplasm)
   Genes: WP_003104134.1 or NCGM1179_RS23555 or NCGM1179_RS18120

11. Acylcoa Hydrolase, Cis, Cis-11, 14-Eicosadienoyl Coenzyme A (CE4843HYDc)
   cis,cis-11,14-eicosadienoyl-CoA + Water => Coenzyme A + Cis,Cis-11,14-Eicosadienoic Acid + proton  (cytoplasm)
   Genes: NCGM1179_RS03900

12. (13Z,16Z)-Docosadi-13,16-enoyl-CoA hydrolase (DCOAH)
   (13Z,16Z)-Docosadi-13,16-enoyl-CoA + Water <=> Coenzyme A + 13,16-Docosadienoic acid + 2 proton  (cytoplasm)
   Genes: NCGM1179_RS03900

13. fatty-acyl-ACP hydrolase (FA80ACPHi), EC 3.1.2.21
   Water + Octanoyl-ACP (n-C8:0ACP) => acyl carrier protein + proton + octanoate (n-C8:0)  (cytoplasm)
   Genes: NCGM1179_RS03900

14. Acetyl Coenzyme A Acp Transacylase (ACOATA), EC 2.3.1.38
   acyl carrier protein + Acetyl-CoA <=> Acetyl-ACP + Coenzyme A  (cytoplasm)
   Genes: ((NCGM1179_RS26655 or NCGM1179_RS18105) and (NCGM1179_RS19790 or NCGM1179_RS20045)) or WP_003111059.1 or WP_024082598.1

15. fatty-acyl-ACP hydrolase (FAACPH)
   Decanoyl-ACP (n-C10:0ACP) + Water <=> acyl carrier protein + caprate + proton  (cytoplasm)
   Genes: NCGM1179_RS03900

16. fatty-acid-CoA thioesterase (hexadecanoate) (FACOAE160), EC 3.1.2.2, 3.1.2.22
   Water + Palmitoyl-CoA (n-C16:0CoA) => Coenzyme A + proton + Hexadecanoate (n-C16:0)  (cytoplasm)
   Genes: WP_003117175.1

17. fatty-acid-CoA thioesterase (octadecanoate) (FACOAE180), EC 3.1.2.2
   Water + Stearoyl-CoA (n-C18:0CoA) => Coenzyme A + proton + octadecanoate (n-C18:0)  (cytoplasm)
   Genes: WP_003117175.1

18. fatty-acid-CoA thioesterase (octadecenoate) (FACOAE181)
   Water + Octadecenoyl-CoA (n-C18:1CoA) => Coenzyme A + proton + octadecenoate (n-C18:1)  (cytoplasm)
   Genes: WP_003117175.1

19. (R)-10-Hydroxystearate 10-hydro-lyase (HSHL)
   (R)-10-Hydroxystearate <=> Water + octadecenoate (n-C18:1)  (cytoplasm)
   Genes: NCGM1179_RS17600

20. (3S)-3-Hydroxyacyl-CoA:NAD+ oxidoreductase (HACLCOAOR)
   (S)-3-Hydroxyacyl-CoA + Nicotinamide adenine dinucleotide <=> 3-Oxoacyl-CoA + proton + Nicotinamide adenine dinucleotide - reduced  (cytoplasm)
   Genes: NCGM1179_RS11090 or NCGM1179_RS15385 or WP_003159510.1 or NCGM1179_RS10530 or NCGM1179_RS26580 or NCGM1179_RS18360 or WP_003161199.1 or WP_003100703.1 or WP_003160006.1 or NCGM1179_RS25585 or WP_003120637.1

21. (S)-3-Hydroxybutanoyl-CoA:NADP+ oxidoreductase (HBCOAOR)
   3-Hydroxybutanoyl-CoA + Nicotinamide adenine dinucleotide phosphate <=> Acetoacetyl-CoA + 2 proton + Nicotinamide adenine dinucleotide phosphate - reduced  (cytoplasm)
   Genes: NCGM1179_RS25585 or NCGM1179_RS10530

22. Palmitoyl Coenzyme A Hydrolase (HMR_0350), EC 3.1.2.2
   Water + alpha-Linolenoyl-CoA => Coenzyme A + proton + alpha-linolenate  (cytoplasm)
   Genes: WP_003117175.1

23. Palmitoyl Coenzyme A Hydrolase (HMR_0362), EC 3.1.2.2
   Water + timnodonyl coenzyme A => Coenzyme A + proton + timnodonic acid C20:5, n-3  (cytoplasm)
   Genes: WP_003117175.1

24. Palmitoyl Coenzyme A Hydrolase (HMR_0366), EC 3.1.2.2
   clupanodonyl CoA + Water => clupanodonic acid + Coenzyme A + proton  (cytoplasm)
   Genes: NCGM1179_RS03900

25. Palmitoyl Coenzyme A Hydrolase (HMR_0378), EC 3.1.2.2
   cervonyl coenzyme A + Water => Coenzyme A + cervonic acid, C22:6 n-3 + proton  (cytoplasm)
   Genes: WP_003117175.1

26. Palmitoyl Coenzyme A Hydrolase (HMR_0382), EC 3.1.2.2
   11Z,14Z,17Z-Eicosatrienoyl Coenzyme A + Water => 11,14,17-Eicosatrienoic acid + Coenzyme A + proton  (cytoplasm)
   Genes: NCGM1179_RS03900

27. Palmitoyl Coenzyme A Hydrolase (HMR_0398), EC 3.1.2.2
   Water + linoleic coenzyme A => Coenzyme A + proton + linoleate  (cytoplasm)
   Genes: WP_003117175.1

28. Palmitoyl Coenzyme A Hydrolase (HMR_0402), EC 3.1.2.2
   Water + gamma-linolenoyl-CoA(4-) => Coenzyme A + proton + gamma-linolenate  (cytoplasm)
   Genes: WP_003117175.1

29. Palmitoyl Coenzyme A Hydrolase (HMR_0406), EC 3.1.2.2
   dihomo-gamma-linolenyl coenzyme A + Water => Coenzyme A + dihomo-gamma-linolenic acid (n-6) + proton  (cytoplasm)
   Genes: WP_003117175.1

30. Palmitoyl Coenzyme A Hydrolase (HMR_0410), EC 3.1.2.2
   arachidonoyl-CoA(4-) + Water => arachidonate + Coenzyme A + proton  (cytoplasm)
   Genes: WP_003117175.1

31. Palmitoyl Coenzyme A Hydrolase (HMR_0414), EC 3.1.2.2
   adrenyl coenzyme A + Water => adrenic acid + Coenzyme A + proton  (cytoplasm)
   Genes: NCGM1179_RS03900

32. Palmitoyl-CoA:retinol O-acyltransferase (PCOAAT)
   O2 + Palmitoyl-CoA (n-C16:0CoA) + All-trans-Retinol => Retinyl Palmitate + Coenzyme A + Water  (cytoplasm)
   Genes: NCGM1179_RS05715 or WP_003114221.1

33. (5-Glutamyl)-Peptide:Amino-Acid 5-Glutamyltransferase Arachidonic Acid Metabolism (r0641), EC 3.4.19.14
   Water + leukotriene C4(2-) <=> L-glutamate + Leukotriene D4  (cytoplasm)
   Genes: WP_016852485.1 or WP_003104844.1